# De Novo Triacylglycerol Biosynthesis TG(15:0/24:1(15Z)/22:5(4Z,7Z,10Z,13Z,16Z)) (SMP0017297, PW018172)

Organism: Homo sapiens
Category: Metabolite Pathway / Metabolic

## Summary
A triglyceride (TG, triacylglycerol, TAG, or triacylglyceride) is an ester derived from glycerol and three fatty acids. Triglycerides are the main constituents of body fat in humans and other animals, as well as vegetable fat. They are also present in the blood to enable the bidirectional transference of adipose fat and blood glucose from the liver, and are a major component of human skin oils. (Wikipedia) De novo biosynthesis of triglycerides is also known as the phosphatidic acid pathway, and it is mainly associated with the liver and adipose tissue. All membrane-localized enzymes are coloured dark green in the image. First, dihydroxyacetone phosphate (or glycerone phosphate) from glycolysis is used by the cytosolic enzyme glycerol-3-phosphate dehydrogenase [NAD(+)] to synthesize sn-glycerol 3-phosphate. Second, the mitochondrial outer membrane enzyme glycerol-3-phosphate acyltransferase esterifies an acyl-group to the sn-1 position of sn-glycerol 3-phosphate to form 1-acyl-sn-glycerol 3-phosphate (lysophosphatidic acid or LPA). The next three steps are localized to the endoplasmic reticulum membrane. The enzyme 1-acyl-sn-glycerol-3-phosphate acyltransferase converts LPA into phosphatidic acid (1,2-diacyl-sn-glycerol 3-phosphate) by esterifying an acyl-group to the sn-2 position of the glycerol backbone. Next, magnesium-dependent phosphatidate phosphatase catalyzes the conversion of phosphatidic acid into diacylglycerol. Last, the enzyme diacylglycerol O-acyltransferase synthesizes triacylglycerol from diacylglycerol and a fatty acyl-CoA.

## Reactions and transport
1. NADH + Dihydroxyacetone phosphate + Hydrogen Ion => NAD + Glycerol 3-phosphate; catalyst: Glycerol-3-phosphate dehydrogenase [NAD(+)], cytoplasmic (GPD1)
2. Pentadecanoyl-CoA + Glycerol 3-phosphate => Coenzyme A + LPA(15:0/0:0); catalyst: Glycerol-3-phosphate acyltransferase 1, mitochondrial (GPAM)
3. Nervonoyl-CoA + LPA(15:0/0:0) => Coenzyme A + PA(15:0/24:1(15Z)); catalyst: 1-acyl-sn-glycerol-3-phosphate acyltransferase alpha (AGPAT1)
4. Water + PA(15:0/24:1(15Z)) => DG(15:0/24:1(15Z)/0:0) + Phosphate; catalyst: Phosphatidate phosphatase LPIN1 (LPIN1)
5. DG(15:0/24:1(15Z)/0:0) + Osbondoyl-CoA => Coenzyme A + TG(15:0/24:1(15Z)/22:5(4Z,7Z,10Z,13Z,16Z)); catalyst: Diacylglycerol O-acyltransferase 1 (DGAT1)

## Linked pathways
Glycolysis via Dihydroxyacetone phosphate

## Proteins
Glycerol-3-phosphate acyltransferase 1, mitochondrial (GPAM, Q9HCL2); Glycerol-3-phosphate dehydrogenase [NAD(+)], cytoplasmic (GPD1, P21695); 1-acyl-sn-glycerol-3-phosphate acyltransferase alpha (AGPAT1, Q99943); Diacylglycerol O-acyltransferase 1 (DGAT1, O75907); Phosphatidate phosphatase LPIN1 (LPIN1, Q14693)

## Metabolites
Coenzyme A; DG(15:0/24:1(15Z)/0:0); Dihydroxyacetone phosphate; Glycerol 3-phosphate; Hydrogen Ion; LPA(15:0/0:0); NAD; NADH; Nervonoyl-CoA; Osbondoyl-CoA; PA(15:0/24:1(15Z)); Pentadecanoyl-CoA; Phosphate; TG(15:0/24:1(15Z)/22:5(4Z,7Z,10Z,13Z,16Z)); Water

## References
PMID 18238778, PMID 21873652, PMID 16214399, PMID 8944226, PMID 24549054, PMID 7772607, PMID 14702039, PMID 17974005